Threonine and Lysine Metabolism in Paracoccus yeei FDAARGOS 252
Subsystem of EMBL GEMs Paracoccus yeei FDAARGOS 252, a genome-scale metabolic model of Paracoccus yeei FDAARGOS 252. It holds 13 reactions and 19 genes.
The model file names no subsystems; reactions are grouped by the subsystem or pathway that their identifiers have in BiGG, VMH, KEGG or MetaCyc, so a group may be only a fragment of its pathway.

reaction | equation | compartment | EC | gene rule | PMID
ASPK: Aspartate kinase | L-Aspartate + ATP ⇌ 4-Phospho-L-aspartate + ADP | cytosol | 2.7.2.4 | E2975_RS14940 [WP_028718217_1] | -
ASAD: Aspartate-semialdehyde dehydrogenase | L-Aspartate 4-semialdehyde + Nicotinamide adenine dinucleotide phosphate + Phosphate ⇌ 4-Phospho-L-aspartate + H+ + Nicotinamide adenine dinucleotide phosphate - reduced | cytosol | 1.2.1.11 | E2975_RS10025 [WP_028719554_1] | -
ATHRDHr: L-allo-threonine dehydrogenase | L-Allo-threonine + Nicotinamide adenine dinucleotide phosphate ⇌ L-2-Amino-3-oxobutanoate + H+ + Nicotinamide adenine dinucleotide phosphate - reduced | cytosol | 1.1.1.381 | E2975_RS08875 [WP_028720048_1] | -
HSDy: Homoserine dehydrogenase (NADPH) | L-Homoserine + Nicotinamide adenine dinucleotide phosphate ⇌ L-Aspartate 4-semialdehyde + H+ + Nicotinamide adenine dinucleotide phosphate - reduced | cytosol | 1.1.1.3 | WP_080622394.1 | -
DHDPS: Dihydrodipicolinate synthase | L-Aspartate 4-semialdehyde + Pyruvate → 2,3-Dihydrodipicolinate + H+ + 2 H2O | cytosol | - | WP_080620920.1 or WP_080621334.1 or WP_080621951.1 or WP_080622637.1 or WP_080622664.1 | -
DHDPRy: Dihydrodipicolinate reductase (NADPH) | 2,3-Dihydrodipicolinate + H+ + Nicotinamide adenine dinucleotide phosphate - reduced → Nicotinamide adenine dinucleotide phosphate + 2,3,4,5-Tetrahydrodipicolinate | cytosol | 1.3.1.26 | WP_080621250.1 | -
THDPS: Tetrahydrodipicolinate succinylase | H2O + Succinyl-CoA + 2,3,4,5-Tetrahydrodipicolinate → Coenzyme A + N-Succinyl-2-L-amino-6-oxoheptanedioate | cytosol | 2.3.1.117 | WP_080621679.1 | -
SDPTA: Succinyldiaminopimelate transaminase | 2-Oxoglutarate + N-Succinyl-LL-2,6-diaminoheptanedioate ⇌ L-Glutamate + N-Succinyl-2-L-amino-6-oxoheptanedioate | cytosol | 2.6.1.17 | WP_080621001.1 or WP_080621392.1 | -
SDPDS: Succinyl-diaminopimelate desuccinylase | H2O + N-Succinyl-LL-2,6-diaminoheptanedioate → LL-2,6-Diaminoheptanedioate + Succinate | cytosol | 3.5.1.18 | WP_080620687.1 | -
DAPE: Diaminopimelate epimerase | LL-2,6-Diaminoheptanedioate ⇌ Meso-2,6-Diaminoheptanedioate | cytosol | 5.1.1.7 | WP_080621111.1 | -
DAPDC: Diaminopimelate decarboxylase | Meso-2,6-Diaminoheptanedioate + H+ → CO2 + L-Lysine | cytosol | 4.1.1.20 | WP_080620987.1 or WP_080622578.1 | -
LYSDC: Lysine decarboxylase | H+ + L-Lysine → 1,5-Diaminopentane + CO2 | cytosol | 4.1.1.18 | WP_080620162.1 | -
THRS: Threonine synthase | H2O + O-Phospho-L-homoserine → Phosphate + L-Threonine | cytosol | 4.2.3.1 | WP_080621998.1 | -

Genes: E2975_RS10025, E2975_RS14940, E2975_RS08875, WP_080620987.1, WP_080622578.1, WP_080621111.1, WP_080621250.1, WP_080620920.1, WP_080621334.1, WP_080621951.1, WP_080622637.1, WP_080622664.1, WP_080622394.1, WP_080620162.1, WP_080620687.1, WP_080621001.1, WP_080621392.1, WP_080621679.1, WP_080621998.1